N-Glycan biosynthesis in Bifidobacterium animalis subsp. lactis (strain DSM 10140 / JCM 10602 / LMG 18314)
Subsystem of Path2Models BMID000000141294, a genome-scale metabolic model of Bifidobacterium animalis subsp. lactis (strain DSM 10140 / JCM 10602 / LMG 18314). It holds 1 reaction and 1 gene.
The model assigns no subsystems; reactions are grouped by the KEGG pathway of their KEGG reaction, so a group may be only a fragment of its pathway. Arrows are two-way because the pipeline did not curate directions.

- H(+) + GDP-alpha-D-mannose + Dolichyl phosphate ⇌ Dolichyl phosphate D-mannose + GDP(2-) in the intracellular. GDPmannose:dolichyl-phosphate O-beta-D-mannosyltransferase (EC 2.4.1.83), encoded by BALAT_RS06705.